AGORA2 Streptococcus agalactiae GB00264: Fatty acid oxidation
Organism: Streptococcus agalactiae GB00264
11 reactions and 11 genes.

reaction | equation | compartment | EC | gene rule | PMID
ACACT2r: acetyl-CoA C-acyltransferase (butanoyl-CoA) (r) | Acetyl-CoA + Butanoyl-CoA <-> 3-Oxohexanoyl-CoA + Coenzyme A | cytosol | 2.3.1.16 | SAG0322_RS111295 or (SAG0322_RS111295 or WP_000796097.1) | -
ACACT3r: acetyl-CoA C-acyltransferase (hexanoyl-CoA) (r) | Acetyl-CoA + Hexanoyl-CoA (n-C6:0CoA) <-> 3-Oxooctanoyl-CoA + Coenzyme A | cytosol | 2.3.1.16 | SAG0322_RS111295 | -
ACACT4r: acetyl-CoA C-acyltransferase (octanoyl-CoA) (r) | Acetyl-CoA + Octanoyl-CoA (n-C8:0CoA) <-> 3-Oxodecanoyl-CoA + Coenzyme A | cytosol | 2.3.1.16 | SAG0322_RS111295 | -
ACACT5r: acetyl-CoA C-acyltransferase (decanoyl-CoA) (r) | Acetyl-CoA + Decanoyl-CoA (n-C10:0CoA) <-> 3-Oxododecanoyl-CoA + Coenzyme A | cytosol | 2.3.1.16 | SAG0322_RS111295 | -
ACACT6r: acetyl-CoA C-acyltransferase (dodecanoyl-CoA) (r) | Acetyl-CoA + Dodecanoyl-CoA (n-C12:0CoA) <-> 3-Oxotetradecanoyl-CoA + Coenzyme A | cytosol | 2.3.1.16 | SAG0322_RS111295 | -
ACACT7r: acetyl-CoA C-acyltransferase (tetradecanoyl-CoA) (r) | Acetyl-CoA + Tetradecanoyl-CoA (n-C14:0CoA) <-> 3-oxopalmitoyl-CoA(4-) + Coenzyme A | cytosol | 2.3.1.16 | SAG0322_RS111295 | -
ACOATA: Acetyl Coenzyme A Acp Transacylase | acyl carrier protein + Acetyl-CoA <-> Acetyl-ACP + Coenzyme A | cytosol | 2.3.1.38 | (SAG0322_RS118270 or SAG0322_RS117780) and SAG0322_RS118245 | -
HACLCOAOR: (3S)-3-Hydroxyacyl-CoA:NAD+ oxidoreductase | (S)-3-Hydroxyacyl-CoA + Nicotinamide adenine dinucleotide <-> 3-Oxoacyl-CoA + proton + Nicotinamide adenine dinucleotide - reduced | cytosol | - | SAG0322_RS114050 | -
HBCOAOR: (S)-3-Hydroxybutanoyl-CoA:NADP+ oxidoreductase | 3-Hydroxybutanoyl-CoA + Nicotinamide adenine dinucleotide phosphate <-> Acetoacetyl-CoA + 2 proton + Nicotinamide adenine dinucleotide phosphate - reduced | cytosol | - | SAG0322_RS114050 or WP_000153116.1 | -
MCOATA: Malonyl Coenzyme A-Acp Transacylase | acyl carrier protein + Malonyl-CoA <-> Coenzyme A + Malonyl-[acyl-carrier protein] | cytosol | 2.3.1.85 | SAG0322_RS118260 or fabD | -
PCOAAT: Palmitoyl-CoA:retinol O-acyltransferase | O2 + Palmitoyl-CoA (n-C16:0CoA) + All-trans-Retinol -> Retinyl Palmitate + Coenzyme A + Water | cytosol | - | WP_032455489.1 or SAG0322_RS116500 | -

Genes: SAG0322_RS111295, WP_000796097.1, SAG0322_RS118270, SAG0322_RS117780, SAG0322_RS118245, SAG0322_RS114050, WP_000153116.1, SAG0322_RS118260, fabD, WP_032455489.1, SAG0322_RS116500